guanosine nucleotides degradation I in an organism or community that the file does not name
Subsystem of filtered-Reactions.tbl (DriesClose/Validation-PaRMMoSaHN), a genome-scale metabolic model of an organism or community that the file does not name. It holds 15 reactions and 2 genes.

reaction | equation | compartment | EC | gene rule | PMID
Adenosine 5'-monophosphate phosphohydrolase | H2O + AMP → Phosphate + Adenosine | cytosol | 3.1.3.5 | EABAIN_06090 or EABAIN_07830 | -
Cytidine-5'-monophosphate phosphohydrolase | H2O + CMP → Phosphate + Cytidine | cytosol | 3.1.3.5 | EABAIN_06090 or EABAIN_07830 | -
Uridine 5'-monophosphate phosphohydrolase | H2O + UMP → Phosphate + Uridine | cytosol | 3.1.3.5 | EABAIN_06090 or EABAIN_07830 | -
Inosine 5'-monophosphate phosphohydrolase | H2O + IMP → Phosphate + Inosine | cytosol | 3.1.3.5 | EABAIN_06090 or EABAIN_07830 | -
Guanosine 5'-monophosphate phosphohydrolase | H2O + GMP → Phosphate + Guanosine | cytosol | 3.1.3.5 | EABAIN_06090 or EABAIN_07830 | -
Thymidylate 5'-phosphohydrolase | H2O + dTMP → Phosphate + Thymidine | cytosol | 3.1.3.5 | EABAIN_06090 or EABAIN_07830 | -
2'-Deoxycytidine 5'-monophosphate phosphohydrolase | H2O + dCMP → Phosphate + Deoxycytidine | cytosol | 3.1.3.5 | EABAIN_06090 or EABAIN_07830 | -
2'-Deoxyguanosine 5'-monophosphate phosphohydrolase | H2O + dGMP → Phosphate + Deoxyguanosine | cytosol | 3.1.3.5 | EABAIN_06090 or EABAIN_07830 | -
2'-Deoxyadenosine 5'-monophosphate phosphohydrolase | H2O + dAMP → Phosphate + Deoxyadenosine | cytosol | 3.1.3.5 | EABAIN_06090 or EABAIN_07830 | -
2'-Deoxyuridine 5'-monophosphate phosphohydrolase | H2O + dUMP → Phosphate + Deoxyuridine | cytosol | 3.1.3.5 | EABAIN_06090 or EABAIN_07830 | -
Nicotinamide ribonucleotide phosphohydrolase | H2O + Nicotinamide ribonucleotide → Phosphate + N-Ribosylnicotinamide | cytosol | 3.1.3.5 | EABAIN_06090 or EABAIN_07830 | -
Xanthosine 5'-phosphate phosphohydrolase | H2O + XMP → Phosphate + Xanthosine | cytosol | 3.1.3.5 | EABAIN_06090 or EABAIN_07830 | -
Nicotinate D-ribonucleotide phosphohydrolase | H2O + Nicotinate ribonucleotide → Phosphate + Nicotinate D-ribonucleoside | cytosol | 3.1.3.5 | EABAIN_06090 or EABAIN_07830 | -
5'-ribonucleotide phosphohydrolase | H2O + 5'-Ribonucleotide → Phosphate + H+ + Ribonucleoside | cytosol | 3.1.3.5 | EABAIN_06090 or EABAIN_07830 | -
5'-nucleotidase (dIMP) | H2O + dIMP → Phosphate + Deoxyinosine | cytosol | 3.1.3.5 | EABAIN_06090 or EABAIN_07830 | -

Genes: EABAIN_06090, EABAIN_07830